Cardiolipin Biosynthesis CL(10:0/i-13:0/14:0/15:0) (SMP0180628, PW182320)

Organism: Homo sapiens
Category: Metabolic

Description
Cardiolipin (CL) is an important component of the inner mitochondrial membrane where it constitutes about 20% of the total lipid composition. It is essential for the optimal function of numerous enzymes that are involved in mitochondrial energy metabolism (Wikipedia). Cardiolipin biosynthesis occurs mainly in the mitochondria, but there also exists an alternative synthesis route for CDP-diacylglycerol that takes place in the endoplasmic reticulum. This second route may supplement this pathway. All membrane-localized enzymes are coloured dark green in the image. First, dihydroxyacetone phosphate (or glycerone phosphate) from glycolysis is used by the cytosolic enzyme glycerol-3-phosphate dehydrogenase [NAD(+)] to synthesize sn-glycerol 3-phosphate. Second, the mitochondrial outer membrane enzyme glycerol-3-phosphate acyltransferase esterifies an acyl-group to the sn-1 position of sn-glycerol 3-phosphate to form 1-acyl-sn-glycerol 3-phosphate (lysophosphatidic acid or LPA). Third, the enzyme 1-acyl-sn-glycerol-3-phosphate acyltransferase converts LPA into phosphatidic acid (PA or 1,2-diacyl-sn-glycerol 3-phosphate) by esterifying an acyl-group to the sn-2 position of the glycerol backbone. PA is then transferred to the inner mitochondrial membrane to continue cardiolipin synthesis. Fourth, magnesium-dependent phosphatidate cytidylyltransferase catalyzes the conversion of PA into CDP-diacylglycerol. Fifth, CDP-diacylglycerol--glycerol-3-phosphate 3-phosphatidyltransferase synthesizes phosphatidylglycerophosphate (PGP). Sixth, phosphatidylglycerophosphatase and protein-tyrosine phosphatase dephosphorylates PGP to form phosphatidylglycerol (PG). Last, cardiolipin synthase catalyzes the synthesis of cardiolipin by transferring a phosphatidyl group from a second CDP-diacylglycerol to PG. It requires a divalent metal cation cofactor.

Proteins
Glycerol-3-phosphate dehydrogenase [NAD(+)], cytoplasmic (GPD1, P21695); 1-Acyl-sn-glycerol-3-phosphate acyltransferase epsilon (AGPAT5, Q9NUQ2); Phosphatidate cytidylyltransferase 2 (CDS2, O95674); CDP-diacylglycerol--glycerol-3-phosphate 3-phosphatidyltransferase, mitochondrial (PGS1, Q32NB8); Phosphatidylglycerophosphatase and protein-tyrosine phosphatase 1 (PTPMT1, Q8WUK0); Cardiolipin synthase (CRLS1, Q9UJA2); Glycerol-3-phosphate acyltransferase

Genes in the diagram
GPAM

Metabolites
CDP-DG(14:0/15:0); Coenzyme A; Cytidine monophosphate; Cytidine triphosphate; Decanoyl-CoA; Dihydroxyacetone phosphate; Glycerol 3-phosphate; Hydrogen Ion; Isotridecanoyl-CoA; LysoPA(10:0/0:0); NAD; NADH; PA(10:0/i-13:0); PG(16:0/16:0); Phosphate; Pyrophosphate; Water

Reactions among these elements
1. Dihydroxyacetone phosphate + NADH => Glycerol 3-phosphate + NAD; catalyst: Glycerol-3-phosphate dehydrogenase [NAD(+)], cytoplasmic (GPD1)
2. Decanoyl-CoA + Glycerol 3-phosphate => Coenzyme A + LysoPA(10:0/0:0); catalyst: Glycerol-3-phosphate acyltransferase (GPAM), glycerol-3-phosphate acyltransferase
3. LysoPA(10:0/0:0) + Isotridecanoyl-CoA => Coenzyme A + PA(10:0/i-13:0); catalyst: 1-Acyl-sn-glycerol-3-phosphate acyltransferase epsilon

References
PMID 16678169, PMID 21173190, PMID 22409430, PMID 18238778, PMID 16460752, PMID 24549054, PMID 7772607, PMID 14702039, PMID 17974005